A KEGG organism pathway
Organism: Jeongeupia sp. USM3 (Prokaryotes > Bacteria > Betaproteobacteria > Jeongeupia)
The steps and any description are KEGG's general ones. This genome's genes are matched to them by orthology.
Only part of this genome's gene assignments is listed here.

## Reactions
- Sulfate => Adenylyl sulfate. ATP + Sulfate <=> Diphosphate + Adenylyl sulfate (R00529, EC 2.7.7.4). Catalysed by sulfate adenylyltransferase subunit 1: BJP62_10505; sulfate adenylyltransferase subunit 2: BJP62_10500.
- 3'-Phosphoadenylyl sulfate => Sulfite. Thioredoxin + 3'-Phosphoadenylyl sulfate <=> Thioredoxin disulfide + Sulfite + Adenosine 3',5'-bisphosphate (R02021, EC 1.8.4.8). Catalysed by phosphoadenosine phosphosulfate reductase: BJP62_07270.
- Sulfite => Hydrogen sulfide. Hydrogen sulfide + 3 NADP+ + 3 H2O <=> Sulfite + 3 NADPH + 3 H+ (R00858, EC 1.8.1.2). Catalysed by sulfite reductase (NADPH) hemoprotein beta-component: BJP62_06685, BJP62_17475.
- Hydrogen sulfide => L-Cysteine. O-Acetyl-L-serine + Hydrogen sulfide <=> L-Cysteine + Acetate (R00897, EC 2.5.1.47). Catalysed by cysteine synthase: BJP62_11630.

This pathway is Sulfur cycle - Jeongeupia sp. USM3.
KEGG pathway jeu01320
Class: Pathway map

## Modules complete in this genome
- Cysteine biosynthesis, serine => cysteine (M00021)
